AGORA2 Escherichia coli KTE156: Benzoate degradation
Organism: Escherichia coli KTE156
3 reactions and 2 genes.

1. 3-oxoadipyl-CoA thiolase (3OXCOAT), EC 2.3.1.174
   CoA + 3-Oxoadipyl-CoA -> Acetyl-CoA + Succinyl-CoA  (cytosol)

2. 1,2-dihydrodihydroxybenzoate dehydrogenase (BZDIOLDH), EC 1.3.1.25
   cis-1,2-dihydroxycyclohexa-3,5-diene-1-carboxylate + NAD+ -> Catechol + CO2 + H+ + NADH  (cytosol)
   Genes: WP_000347651.1
   MetaNetX MNXR989

3. benzoylformate carboxy-lyase (BZLFCL)
   Benzoylformate + H+ <-> Benzaldehyde + CO2  (cytosol)
   Genes: A31A_RS10875

Genes: WP_000347651.1, A31A_RS10875